Nicotinate and nicotinamide metabolism in an organism or community that the file does not name
Subsystem of unknown_taxon_SEED_model (freiburgermsu/CommScores), a genome-scale metabolic model of an organism or community that the file does not name. It holds 16 reactions and 39 genes.
The model file names no subsystems; reactions are grouped by the subsystem or pathway that their identifiers have in BiGG, VMH, KEGG or MetaCyc, so a group may be only a fragment of its pathway.

1. Nicotinamide amidohydrolase, EC 3.5.1.19, 3.5.1.4
   H2O + Nicotinamide → NH3 + Niacin  (cytosol)
   Genes: PR1_S14_assembly.RAST.CDS.4074 or PR1_S14_assembly.RAST.CDS.4074_mRNA

2. nicotinic acid mononucleotide pyrophosphorylase, EC 2.4.2.11, 6.3.4.21
   H2O + ATP + PRPP + Niacin → ADP + Phosphate + PPi + H+ + Nicotinate ribonucleotide  (cytosol)
   Genes: PR1_S14_assembly.RAST.CDS.126 or PR1_S14_assembly.RAST.CDS.126_mRNA or PR1_S14_assembly.RAST.CDS.4075 or PR1_S14_assembly.RAST.CDS.4075_mRNA

3. Nicotinate D-ribonucleotide phosphohydrolase, EC 3.1.3.5
   H2O + Nicotinate ribonucleotide → Phosphate + Nicotinate D-ribonucleoside  (cytosol)
   Genes: (PR1_S14_assembly.RAST.CDS.5682 or PR1_S14_assembly.RAST.CDS.5682_mRNA) or PR1_S14_assembly.RAST.CDS.1366 or (PR1_S14_assembly.RAST.CDS.1366 or PR1_S14_assembly.RAST.CDS.747 or PR1_S14_assembly.RAST.CDS.747_mRNA)

4. Nicotinamide-D-ribonucleotide amidohydrolase, EC 3.5.1.42
   H2O + Nicotinamide ribonucleotide ⇌ NH3 + Nicotinate ribonucleotide  (cytosol)
   Genes: PR1_S14_assembly.RAST.CDS.1258 or PR1_S14_assembly.RAST.CDS.1258_mRNA

5. ATP:nicotinamide-nucleotide adenylyltransferase, EC 2.7.7.1, 2.7.7.18
   ATP + Nicotinate ribonucleotide ⇌ PPi + Deamido-NAD  (cytosol)
   Genes: PR1_S14_assembly.RAST.CDS.2568 or PR1_S14_assembly.RAST.CDS.2568_mRNA

6. deamido NAD plus ammonia ligase AMP forming, EC 6.3.1.5, 6.3.5.1
   ATP + NH3 + Deamido-NAD → NAD + PPi + AMP + 2 H+  (cytosol)
   Genes: PR1_S14_assembly.RAST.CDS.127 or PR1_S14_assembly.RAST.CDS.127_mRNA or PR1_S14_assembly.RAST.CDS.4076 or PR1_S14_assembly.RAST.CDS.4076_mRNA

7. Nicotinate D ribonucleotide diphosphate phosphoribosyltransferase, EC 2.4.2.11
   PPi + Nicotinate ribonucleotide ⇌ PRPP + Niacin  (cytosol)
   Genes: PR1_S14_assembly.RAST.CDS.126 or PR1_S14_assembly.RAST.CDS.126_mRNA or PR1_S14_assembly.RAST.CDS.4075 or PR1_S14_assembly.RAST.CDS.4075_mRNA

8. Nicotinate nucleotide pyrophosphate phosphoribosyltransferase carboxylating, EC 2.4.2.19
   H+ + PRPP + Quinolinate → CO2 + PPi + Nicotinate ribonucleotide  (cytosol)
   Genes: PR1_S14_assembly.RAST.CDS.1750 or PR1_S14_assembly.RAST.CDS.1750_mRNA

9. NAD+ phosphohydrolase, EC 3.6.1.22, 3.6.1.9
   H2O + NAD → AMP + 2 H+ + Nicotinamide ribonucleotide  (cytosol)
   Genes: PR1_S14_assembly.RAST.CDS.4744 or PR1_S14_assembly.RAST.CDS.4744_mRNA

10. Nicotinamide ribonucleotide phosphohydrolase, EC 3.1.3.5
   H2O + Nicotinamide ribonucleotide → Phosphate + N-Ribosylnicotinamide  (cytosol)
   Genes: (PR1_S14_assembly.RAST.CDS.5682 or PR1_S14_assembly.RAST.CDS.5682_mRNA) or PR1_S14_assembly.RAST.CDS.1366

11. ATP:N-ribosylnicotinamide 5'-phosphotransferase, EC 2.7.1.22
   ATP + N-Ribosylnicotinamide → ADP + H+ + Nicotinamide ribonucleotide  (cytosol)
   Genes: PR1_S14_assembly.RAST.CDS.5955 or PR1_S14_assembly.RAST.CDS.5955_mRNA

12. ATP:nicotinamide-nucleotide adenylyltransferase, EC 2.7.7.1, 2.7.7.18
   ATP + Nicotinamide ribonucleotide → NAD + PPi  (cytosol)
   Genes: PR1_S14_assembly.RAST.CDS.2568 or PR1_S14_assembly.RAST.CDS.2568_mRNA

13. NADPH:NAD+ oxidoreductase (B-specific), EC 1.6.1.1, 1.6.1.2, 1.6.1.3
   NAD + NADPH → NADH + NADP  (cytosol)
   Genes: (PR1_S14_assembly.RAST.CDS.4638 or PR1_S14_assembly.RAST.CDS.4638_mRNA) or ((PR1_S14_assembly.RAST.CDS.1109 or PR1_S14_assembly.RAST.CDS.1109_mRNA) and (PR1_S14_assembly.RAST.CDS.1110 or PR1_S14_assembly.RAST.CDS.1110_mRNA) and (PR1_S14_assembly.RAST.CDS.1111 or PR1_S14_assembly.RAST.CDS.1111_mRNA))

14. ATP:NAD+ 2'-phosphotransferase, EC 2.7.1.23
   ATP + NAD ⇌ NADP + ADP + H+  (cytosol)
   Genes: PR1_S14_assembly.RAST.CDS.4850 or PR1_S14_assembly.RAST.CDS.4850_mRNA

15. L aspartate oxygen oxidoreductase, EC 1.4.3.16
   O2 + L-Aspartate → H2O2 + H+ + Iminoaspartate  (cytosol)
   Genes: PR1_S14_assembly.RAST.CDS.1523 or PR1_S14_assembly.RAST.CDS.1523_mRNA

16. glycerone phosphate iminosuccinate alkyltransferase cyclizing, EC 2.5.1.72
   Glycerone-phosphate + Iminoaspartate → 2 H2O + Phosphate + Quinolinate  (cytosol)
   Genes: PR1_S14_assembly.RAST.CDS.4346 or PR1_S14_assembly.RAST.CDS.4346_mRNA